A KEGG organism pathway
Organism: Bradyrhizobium roseum (Prokaryotes > Bacteria > Alphaproteobacteria > Bradyrhizobium)
Projected from a reference pathway through KEGG orthologs, so not all of it need apply to this organism.
Only part of this genome's gene assignments is listed here.

Reaction sequence 1:
(1) Acetyl-[acyl-carrier protein] + Malonyl-[acyl-carrier protein] => Acetoacetyl-[acp]. Acetyl-[acyl-carrier protein] + Malonyl-[acyl-carrier protein] <=> Acetoacetyl-[acp] + CO2 + Acyl-carrier protein (R04355, EC 2.3.1.41). Catalysed by 3-oxoacyl-[acyl-carrier-protein] synthase I: fabB (QUH67_00300).
(2) Acetoacetyl-[acp] => (3R)-3-Hydroxybutanoyl-[acyl-carrier protein]. (3R)-3-Hydroxybutanoyl-[acyl-carrier protein] + NADP+ <=> Acetoacetyl-[acp] + NADPH + H+ (R04533, EC 1.1.1.100). Catalysed by 3-oxoacyl-[acyl-carrier protein] reductase: QUH67_31815.
(3) (3R)-3-Hydroxybutanoyl-[acyl-carrier protein] => But-2-enoyl-[acyl-carrier protein]. (3R)-3-Hydroxybutanoyl-[acyl-carrier protein] <=> But-2-enoyl-[acyl-carrier protein] + H2O (R04428, EC 4.2.1.59). Catalysed by 3-hydroxyacyl-[acyl-carrier protein] dehydratase / trans-2-decenoyl-[acyl-carrier protein] isomerase: fabA (QUH67_00305), fabA (QUH67_14440); 3-hydroxyacyl-[acyl-carrier-protein] dehydratase: fabZ (QUH67_16715).
(4) But-2-enoyl-[acyl-carrier protein] => Butyryl-[acp]. Butyryl-[acp] + NAD+ <=> But-2-enoyl-[acyl-carrier protein] + NADH + H+ (R04429, EC 1.3.1.9). Catalysed by enoyl-[acyl-carrier protein] reductase / trans-2-enoyl-CoA reductase (NAD+): QUH67_00295.
(5) Butyryl-[acp] + Malonyl-[acyl-carrier protein] => 3-Oxohexanoyl-[acp]. Butyryl-[acp] + Malonyl-[acyl-carrier protein] <=> 3-Oxohexanoyl-[acp] + CO2 + Acyl-carrier protein (R04952, EC 2.3.1.41). Catalysed by 3-oxoacyl-[acyl-carrier-protein] synthase I: fabB.
(6) 3-Oxohexanoyl-[acp] => (3R)-3-Hydroxyhexanoyl-[acyl-carrier protein]. (3R)-3-Hydroxyhexanoyl-[acyl-carrier protein] + NADP+ <=> 3-Oxohexanoyl-[acp] + NADPH + H+ (R04953, EC 1.1.1.100). Catalysed by 3-oxoacyl-[acyl-carrier protein] reductase: QUH67_31815.
(7) (3R)-3-Hydroxyhexanoyl-[acyl-carrier protein] => trans-Hex-2-enoyl-[acp]. (3R)-3-Hydroxyhexanoyl-[acyl-carrier protein] <=> trans-Hex-2-enoyl-[acp] + H2O (R04954, EC 4.2.1.59). Catalysed by 3-hydroxyacyl-[acyl-carrier protein] dehydratase / trans-2-decenoyl-[acyl-carrier protein] isomerase: fabA; 3-hydroxyacyl-[acyl-carrier-protein] dehydratase: fabZ.
(8) trans-Hex-2-enoyl-[acp] => Hexanoyl-[acp]. Hexanoyl-[acp] + NAD+ <=> trans-Hex-2-enoyl-[acp] + NADH + H+ (R04955, EC 1.3.1.9). Catalysed by enoyl-[acyl-carrier protein] reductase / trans-2-enoyl-CoA reductase (NAD+): QUH67_00295.
(9) Hexanoyl-[acp] + Malonyl-[acyl-carrier protein] => 3-Oxooctanoyl-[acp]. Hexanoyl-[acp] + Malonyl-[acyl-carrier protein] <=> 3-Oxooctanoyl-[acp] + CO2 + Acyl-carrier protein (R04957, EC 2.3.1.41). Catalysed by 3-oxoacyl-[acyl-carrier-protein] synthase I: fabB.
(10) 3-Oxooctanoyl-[acp] => (3R)-3-Hydroxyoctanoyl-[acyl-carrier protein]. (3R)-3-Hydroxyoctanoyl-[acyl-carrier protein] + NADP+ <=> 3-Oxooctanoyl-[acp] + NADPH + H+ (R04536, EC 1.1.1.100). Catalysed by 3-oxoacyl-[acyl-carrier protein] reductase: QUH67_31815.
(11) (3R)-3-Hydroxyoctanoyl-[acyl-carrier protein] => trans-Oct-2-enoyl-[acp]. (3R)-3-Hydroxyoctanoyl-[acyl-carrier protein] <=> trans-Oct-2-enoyl-[acp] + H2O (R04537, EC 4.2.1.59). Catalysed by 3-hydroxyacyl-[acyl-carrier protein] dehydratase / trans-2-decenoyl-[acyl-carrier protein] isomerase: fabA; 3-hydroxyacyl-[acyl-carrier-protein] dehydratase: fabZ.
(12) trans-Oct-2-enoyl-[acp] => Octanoyl-[acp]. Octanoyl-[acp] + NAD+ <=> trans-Oct-2-enoyl-[acp] + NADH + H+ (R04958, EC 1.3.1.9). Catalysed by enoyl-[acyl-carrier protein] reductase / trans-2-enoyl-CoA reductase (NAD+): QUH67_00295.
(13) Octanoyl-[acp] + Malonyl-[acyl-carrier protein] => 3-Oxodecanoyl-[acp]. Octanoyl-[acp] + Malonyl-[acyl-carrier protein] <=> 3-Oxodecanoyl-[acp] + CO2 + Acyl-carrier protein (R04960, EC 2.3.1.41). Catalysed by 3-oxoacyl-[acyl-carrier-protein] synthase I: fabB.
(14) 3-Oxodecanoyl-[acp] => (3R)-3-Hydroxydecanoyl-[acyl-carrier protein]. (3R)-3-Hydroxydecanoyl-[acyl-carrier protein] + NADP+ <=> 3-Oxodecanoyl-[acp] + NADPH (R04534, EC 1.1.1.100). Catalysed by 3-oxoacyl-[acyl-carrier protein] reductase: QUH67_31815.
(15) (3R)-3-Hydroxydecanoyl-[acyl-carrier protein] => trans-Dec-2-enoyl-[acp]. (3R)-3-Hydroxydecanoyl-[acyl-carrier protein] <=> trans-Dec-2-enoyl-[acp] + H2O (R04535, EC 4.2.1.59). Catalysed by 3-hydroxyacyl-[acyl-carrier protein] dehydratase / trans-2-decenoyl-[acyl-carrier protein] isomerase: fabA; 3-hydroxyacyl-[acyl-carrier-protein] dehydratase: fabZ.
(16) trans-Dec-2-enoyl-[acp] => Decanoyl-[acp]. Decanoyl-[acp] + NAD+ <=> trans-Dec-2-enoyl-[acp] + NADH + H+ (R04961, EC 1.3.1.9). Catalysed by enoyl-[acyl-carrier protein] reductase / trans-2-enoyl-CoA reductase (NAD+): QUH67_00295.
(17) Decanoyl-[acp] + Malonyl-[acyl-carrier protein] => 3-Oxododecanoyl-[acp]. Decanoyl-[acp] + Malonyl-[acyl-carrier protein] <=> 3-Oxododecanoyl-[acp] + CO2 + Acyl-carrier protein (R04963, EC 2.3.1.41). Catalysed by 3-oxoacyl-[acyl-carrier-protein] synthase I: fabB.
(18) 3-Oxododecanoyl-[acp] => (3R)-3-Hydroxydodecanoyl-[acyl-carrier protein]. (3R)-3-Hydroxydodecanoyl-[acyl-carrier protein] + NADP+ <=> 3-Oxododecanoyl-[acp] + NADPH + H+ (R04964, EC 1.1.1.100). Catalysed by 3-oxoacyl-[acyl-carrier protein] reductase: QUH67_31815.
(19) (3R)-3-Hydroxydodecanoyl-[acyl-carrier protein] => trans-Dodec-2-enoyl-[acp]. (3R)-3-Hydroxydodecanoyl-[acyl-carrier protein] <=> trans-Dodec-2-enoyl-[acp] + H2O (R04965, EC 4.2.1.59). Catalysed by 3-hydroxyacyl-[acyl-carrier protein] dehydratase / trans-2-decenoyl-[acyl-carrier protein] isomerase: fabA; 3-hydroxyacyl-[acyl-carrier-protein] dehydratase: fabZ.
(20) trans-Dodec-2-enoyl-[acp] => Dodecanoyl-[acyl-carrier protein]. Dodecanoyl-[acyl-carrier protein] + NAD+ <=> trans-Dodec-2-enoyl-[acp] + NADH + H+ (R04724, EC 1.3.1.9). Catalysed by enoyl-[acyl-carrier protein] reductase / trans-2-enoyl-CoA reductase (NAD+): QUH67_00295.
(21) Dodecanoyl-[acyl-carrier protein] + Malonyl-[acyl-carrier protein] => 3-Oxotetradecanoyl-[acp]. Dodecanoyl-[acyl-carrier protein] + Malonyl-[acyl-carrier protein] <=> 3-Oxotetradecanoyl-[acp] + CO2 + Acyl-carrier protein (R04726, EC 2.3.1.41). Catalysed by 3-oxoacyl-[acyl-carrier-protein] synthase I: fabB.
(22) 3-Oxotetradecanoyl-[acp] => (3R)-3-Hydroxytetradecanoyl-[acyl-carrier protein]. (3R)-3-Hydroxytetradecanoyl-[acyl-carrier protein] + NADP+ <=> 3-Oxotetradecanoyl-[acp] + NADPH + H+ (R04566, EC 1.1.1.100). Catalysed by 3-oxoacyl-[acyl-carrier protein] reductase: QUH67_31815.
(23) (3R)-3-Hydroxytetradecanoyl-[acyl-carrier protein] => trans-Tetradec-2-enoyl-[acp]. (3R)-3-Hydroxytetradecanoyl-[acyl-carrier protein] <=> trans-Tetradec-2-enoyl-[acp] + H2O (R04568, EC 4.2.1.59). Catalysed by 3-hydroxyacyl-[acyl-carrier protein] dehydratase / trans-2-decenoyl-[acyl-carrier protein] isomerase: fabA; 3-hydroxyacyl-[acyl-carrier-protein] dehydratase: fabZ.
(24) trans-Tetradec-2-enoyl-[acp] => Tetradecanoyl-[acp]. Tetradecanoyl-[acp] + NAD+ <=> trans-Tetradec-2-enoyl-[acp] + NADH + H+ (R04966, EC 1.3.1.9). Catalysed by enoyl-[acyl-carrier protein] reductase / trans-2-enoyl-CoA reductase (NAD+): QUH67_00295.
(25) Tetradecanoyl-[acp] + Malonyl-[acyl-carrier protein] => 3-Oxohexadecanoyl-[acp]. Tetradecanoyl-[acp] + Malonyl-[acyl-carrier protein] <=> 3-Oxohexadecanoyl-[acp] + CO2 + Acyl-carrier protein (R04968, EC 2.3.1.41). Catalysed by 3-oxoacyl-[acyl-carrier-protein] synthase I: fabB.
(26) 3-Oxohexadecanoyl-[acp] => (3R)-3-Hydroxypalmitoyl-[acyl-carrier protein]. (3R)-3-Hydroxypalmitoyl-[acyl-carrier protein] + NADP+ <=> 3-Oxohexadecanoyl-[acp] + NADPH + H+ (R04543, EC 1.1.1.100). Catalysed by 3-oxoacyl-[acyl-carrier protein] reductase: QUH67_31815.
(27) (3R)-3-Hydroxypalmitoyl-[acyl-carrier protein] => trans-Hexadec-2-enoyl-[acp]. (3R)-3-Hydroxypalmitoyl-[acyl-carrier protein] <=> trans-Hexadec-2-enoyl-[acp] + H2O (R04544, EC 4.2.1.59). Catalysed by 3-hydroxyacyl-[acyl-carrier protein] dehydratase / trans-2-decenoyl-[acyl-carrier protein] isomerase: fabA; 3-hydroxyacyl-[acyl-carrier-protein] dehydratase: fabZ.
(28) trans-Hexadec-2-enoyl-[acp] => Hexadecanoyl-[acp]. Hexadecanoyl-[acp] + NAD+ <=> trans-Hexadec-2-enoyl-[acp] + NADH + H+ (R04969, EC 1.3.1.9). Catalysed by enoyl-[acyl-carrier protein] reductase / trans-2-enoyl-CoA reductase (NAD+): QUH67_00295.

Reaction sequence 2 (genes listed for only part of it):
(1) Palmitoyl-CoA => trans-Hexadec-2-enoyl-CoA. Palmitoyl-CoA + FAD <=> trans-Hexadec-2-enoyl-CoA + FADH2 (R01279, EC 1.3.8.7). Catalysed by acyl-CoA dehydrogenase: QUH67_11715, QUH67_13795.
(2) trans-Hexadec-2-enoyl-CoA <=> (S)-3-Hydroxyhexadecanoyl-CoA. (S)-3-Hydroxyhexadecanoyl-CoA <=> trans-Hexadec-2-enoyl-CoA + H2O (R04738, EC 4.2.1.17). Catalysed by enoyl-CoA hydratase: QUH67_12135; 3-hydroxyacyl-CoA dehydrogenase / enoyl-CoA hydratase / 3-hydroxybutyryl-CoA epimerase: QUH67_03425, QUH67_28715.
(3) (S)-3-Hydroxyhexadecanoyl-CoA <=> 3-Oxopalmitoyl-CoA. (S)-3-Hydroxyhexadecanoyl-CoA + NAD+ <=> 3-Oxopalmitoyl-CoA + NADH + H+ (R04737, EC 1.1.1.35). Catalysed by 3-hydroxyacyl-CoA dehydrogenase / enoyl-CoA hydratase / 3-hydroxybutyryl-CoA epimerase: QUH67_03425, QUH67_28715; 3-hydroxyacyl-CoA dehydrogenase: QUH67_04320.
(4) 3-Oxopalmitoyl-CoA <=> Tetradecanoyl-CoA + Acetyl-CoA. Reaction R03991.
(5) Tetradecanoyl-CoA => trans-Tetradec-2-enoyl-CoA. Tetradecanoyl-CoA + FAD <=> trans-Tetradec-2-enoyl-CoA + FADH2 (R03990, EC 1.3.8.7). Catalysed by acyl-CoA dehydrogenase: QUH67_11715, QUH67_13795.
(6) trans-Tetradec-2-enoyl-CoA <=> (S)-3-Hydroxytetradecanoyl-CoA. (S)-3-Hydroxytetradecanoyl-CoA <=> trans-Tetradec-2-enoyl-CoA + H2O (R04740, EC 4.2.1.17). Catalysed by enoyl-CoA hydratase: QUH67_12135; 3-hydroxyacyl-CoA dehydrogenase / enoyl-CoA hydratase / 3-hydroxybutyryl-CoA epimerase: QUH67_03425, QUH67_28715.
(7) (S)-3-Hydroxytetradecanoyl-CoA <=> 3-Oxotetradecanoyl-CoA. (S)-3-Hydroxytetradecanoyl-CoA + NAD+ <=> 3-Oxotetradecanoyl-CoA + NADH (R04739, EC 1.1.1.35). Catalysed by 3-hydroxyacyl-CoA dehydrogenase / enoyl-CoA hydratase / 3-hydroxybutyryl-CoA epimerase: QUH67_03425, QUH67_28715; 3-hydroxyacyl-CoA dehydrogenase: QUH67_04320.
(8) 3-Oxotetradecanoyl-CoA <=> Lauroyl-CoA + Acetyl-CoA. Reaction R03858.
(9) Lauroyl-CoA => 2-trans-Dodecenoyl-CoA. Lauroyl-CoA + FAD <=> 2-trans-Dodecenoyl-CoA + FADH2 (R03857, EC 1.3.8.7). Catalysed by acyl-CoA dehydrogenase: QUH67_11715, QUH67_13795.
(10) 2-trans-Dodecenoyl-CoA <=> (S)-3-Hydroxydodecanoyl-CoA. (S)-3-Hydroxydodecanoyl-CoA <=> 2-trans-Dodecenoyl-CoA + H2O (R04170, EC 4.2.1.17). Catalysed by enoyl-CoA hydratase: QUH67_12135; 3-hydroxyacyl-CoA dehydrogenase / enoyl-CoA hydratase / 3-hydroxybutyryl-CoA epimerase: QUH67_03425, QUH67_28715.
(11) (S)-3-Hydroxydodecanoyl-CoA <=> 3-Oxododecanoyl-CoA. (S)-3-Hydroxydodecanoyl-CoA + NAD+ <=> 3-Oxododecanoyl-CoA + NADH + H+ (R04741, EC 1.1.1.35). Catalysed by 3-hydroxyacyl-CoA dehydrogenase / enoyl-CoA hydratase / 3-hydroxybutyryl-CoA epimerase: QUH67_03425, QUH67_28715; 3-hydroxyacyl-CoA dehydrogenase: QUH67_04320.
(12) 3-Oxododecanoyl-CoA <=> Decanoyl-CoA + Acetyl-CoA. Reaction R04742.
(13) Decanoyl-CoA => trans-Dec-2-enoyl-CoA. Decanoyl-CoA + FAD <=> trans-Dec-2-enoyl-CoA + FADH2 (R04754, EC 1.3.8.7). Catalysed by acyl-CoA dehydrogenase: QUH67_11715, QUH67_13795.
(14) trans-Dec-2-enoyl-CoA <=> (S)-Hydroxydecanoyl-CoA. (S)-Hydroxydecanoyl-CoA <=> trans-Dec-2-enoyl-CoA + H2O (R04744, EC 4.2.1.17). Catalysed by enoyl-CoA hydratase: QUH67_12135; 3-hydroxyacyl-CoA dehydrogenase / enoyl-CoA hydratase / 3-hydroxybutyryl-CoA epimerase: QUH67_03425, QUH67_28715.
(15) (S)-Hydroxydecanoyl-CoA <=> 3-Oxodecanoyl-CoA. (S)-Hydroxydecanoyl-CoA + NAD+ <=> 3-Oxodecanoyl-CoA + NADH + H+ (R04743, EC 1.1.1.35). Catalysed by 3-hydroxyacyl-CoA dehydrogenase: QUH67_04320.
(16) 3-Oxodecanoyl-CoA <=> Octanoyl-CoA + Acetyl-CoA. Reaction R03778.
(17) Octanoyl-CoA => trans-Oct-2-enoyl-CoA. Octanoyl-CoA + FAD <=> trans-Oct-2-enoyl-CoA + FADH2 (R03777, EC 1.3.8.7). Catalysed by acyl-CoA dehydrogenase: QUH67_11715, QUH67_13795.
(18) trans-Oct-2-enoyl-CoA <=> (S)-3-Hydroxyoctanoyl-CoA. (S)-3-Hydroxyoctanoyl-CoA <=> trans-Oct-2-enoyl-CoA + H2O (R04746, EC 4.2.1.17). Catalysed by enoyl-CoA hydratase: QUH67_12135; 3-hydroxyacyl-CoA dehydrogenase / enoyl-CoA hydratase / 3-hydroxybutyryl-CoA epimerase: QUH67_03425, QUH67_28715.
(19) (S)-3-Hydroxyoctanoyl-CoA <=> 3-Oxooctanoyl-CoA. (S)-3-Hydroxyoctanoyl-CoA + NAD+ <=> 3-Oxooctanoyl-CoA + NADH + H+ (R04745, EC 1.1.1.35). Catalysed by 3-hydroxyacyl-CoA dehydrogenase / enoyl-CoA hydratase / 3-hydroxybutyryl-CoA epimerase: QUH67_03425, QUH67_28715; 3-hydroxyacyl-CoA dehydrogenase: QUH67_04320.
(20) 3-Oxooctanoyl-CoA <=> Hexanoyl-CoA + Acetyl-CoA. Reaction R04747.
(21) Hexanoyl-CoA => trans-Hex-2-enoyl-CoA. Hexanoyl-CoA + FAD <=> trans-Hex-2-enoyl-CoA + FADH2 (R04751, EC 1.3.8.7). Catalysed by acyl-CoA dehydrogenase: QUH67_11715, QUH67_13795.
(22) trans-Hex-2-enoyl-CoA <=> (S)-Hydroxyhexanoyl-CoA. (S)-Hydroxyhexanoyl-CoA <=> trans-Hex-2-enoyl-CoA + H2O (R04749, EC 4.2.1.17). Catalysed by enoyl-CoA hydratase: QUH67_12135; 3-hydroxyacyl-CoA dehydrogenase / enoyl-CoA hydratase / 3-hydroxybutyryl-CoA epimerase: QUH67_03425, QUH67_28715.
(23) (S)-Hydroxyhexanoyl-CoA <=> 3-Oxohexanoyl-CoA. (S)-Hydroxyhexanoyl-CoA + NAD+ <=> 3-Oxohexanoyl-CoA + NADH + H+ (R04748, EC 1.1.1.35). Catalysed by 3-hydroxyacyl-CoA dehydrogenase / enoyl-CoA hydratase / 3-hydroxybutyryl-CoA epimerase: QUH67_03425, QUH67_28715; 3-hydroxyacyl-CoA dehydrogenase: QUH67_04320.
(24) 3-Oxohexanoyl-CoA <=> Butanoyl-CoA + Acetyl-CoA. Acetyl-CoA + Butanoyl-CoA <=> CoA + 3-Oxohexanoyl-CoA (R01177, EC 2.3.1.9). Catalysed by acetyl-CoA C-acetyltransferase: QUH67_03015, QUH67_03420, QUH67_09325, QUH67_11215, QUH67_14360, QUH67_20825, QUH67_26105, QUH67_27330, QUH67_28720, QUH67_31945.
(25) Butanoyl-CoA <=> Crotonoyl-CoA. Butanoyl-CoA + FAD <=> FADH2 + Crotonoyl-CoA (R01175, EC 1.3.8.7). Catalysed by acyl-CoA dehydrogenase: QUH67_11715, QUH67_13795.
(26) Crotonoyl-CoA <=> (S)-3-Hydroxybutanoyl-CoA. (S)-3-Hydroxybutanoyl-CoA <=> Crotonoyl-CoA + H2O (R03026, EC 4.2.1.17). Catalysed by enoyl-CoA hydratase: QUH67_12135; 3-hydroxyacyl-CoA dehydrogenase / enoyl-CoA hydratase / 3-hydroxybutyryl-CoA epimerase: QUH67_03425, QUH67_28715.
(27) (S)-3-Hydroxybutanoyl-CoA <=> Acetoacetyl-CoA. (S)-3-Hydroxybutanoyl-CoA + NAD+ <=> Acetoacetyl-CoA + NADH + H+ (R01975, EC 1.1.1.35). Catalysed by 3-hydroxyacyl-CoA dehydrogenase / enoyl-CoA hydratase / 3-hydroxybutyryl-CoA epimerase: QUH67_03425, QUH67_28715; 3-hydroxyacyl-CoA dehydrogenase: QUH67_04320.
(28) Acetoacetyl-CoA <=> Acetyl-CoA. 2 Acetyl-CoA <=> CoA + Acetoacetyl-CoA (R00238, EC 2.3.1.9). Catalysed by acetyl-CoA C-acetyltransferase: QUH67_03015, QUH67_03420, QUH67_09325, QUH67_11215, QUH67_14360, QUH67_20825, QUH67_26105, QUH67_27330, QUH67_28720, QUH67_31945.

Reaction sequence 3 (genes listed for only part of it):
(1) Acetyl-CoA => Malonyl-CoA. ATP + Acetyl-CoA + HCO3- <=> ADP + Orthophosphate + Malonyl-CoA (R00742, EC 6.4.1.2). Catalysed by acetyl-CoA carboxylase, biotin carboxylase subunit: accC (QUH67_19265); acetyl-CoA carboxylase carboxyl transferase subunit alpha: QUH67_03180; acetyl-CoA carboxylase carboxyl transferase subunit beta: accD (QUH67_00450); acetyl-CoA carboxylase biotin carboxyl carrier protein: accB (QUH67_19260).
(2) Malonyl-CoA => Malonyl-[acyl-carrier protein]. Malonyl-CoA + Acyl-carrier protein <=> CoA + Malonyl-[acyl-carrier protein] (R01626, EC 2.3.1.39). Catalysed by [acyl-carrier-protein] S-malonyltransferase: fabD (QUH67_20160).
(3) From the substrate of step 1: Acetyl-CoA => Acetyl-[acyl-carrier protein]. Reaction R01624.
(4) Acetyl-[acyl-carrier protein] + Malonyl-[acyl-carrier protein] => Acetoacetyl-[acp]. Reaction R04355 (fabB), as in step 1 of reaction sequence 1.

Further reactions:
* Hexadecanoic acid => Palmitoyl-CoA. ATP + Hexadecanoic acid + CoA <=> AMP + Palmitoyl-CoA + Diphosphate (R01280, EC 6.2.1.3). Catalysed by long-chain-fatty-acid---CoA ligase: QUH67_02835, QUH67_02875, pimA (QUH67_04325), QUH67_07945, QUH67_11735, QUH67_16660, QUH67_25760, QUH67_31540, QUH67_31860, QUH67_32175.
* Hexadecanoyl-[acp] => 3-Oxostearoyl-[acp]. Hexadecanoyl-[acp] + Malonyl-[acyl-carrier protein] <=> 3-Oxostearoyl-[acp] + Acyl-carrier protein + CO2 (R07762, EC 2.3.1.41). Catalysed by 3-oxoacyl-[acyl-carrier-protein] synthase I: fabB.
* 3-Oxostearoyl-[acp] => (3R)-3-Hydroxyoctadecanoyl-[acyl-carrier protein]. 3-Oxostearoyl-[acp] + NADPH + H+ <=> (3R)-3-Hydroxyoctadecanoyl-[acyl-carrier protein] + NADP+ (R07763, EC 1.1.1.100). Catalysed by 3-oxoacyl-[acyl-carrier protein] reductase: QUH67_31815.
* (3R)-3-Hydroxyoctadecanoyl-[acyl-carrier protein] => (2E)-Octadecenoyl-[acp]. (3R)-3-Hydroxyoctadecanoyl-[acyl-carrier protein] <=> (2E)-Octadecenoyl-[acp] + H2O (R07764, EC 2.3.1.-, 4.2.1.-). Catalysed by 3-hydroxyacyl-[acyl-carrier-protein] dehydratase: fabZ.

The pathway described above: Fatty acid metabolism - Bradyrhizobium roseum
KEGG pathway bros01212
Class: Pathway map

Modules complete in this genome:
* beta-Oxidation, acyl-CoA synthesis (M00086)
* Fatty acid biosynthesis, elongation (M00083)
* beta-Oxidation (M00087)
